Mergem of draft translated to metanetx (mergem v1.1.0) (natJimenez/eukaryo_methods): adenosine ribonucleotides de novo biosynthesis
Organism: an organism or community that the file does not name
3 reactions and 21 genes.
The model file names no subsystems; reactions are grouped by the subsystem or pathway that their identifiers have in BiGG, VMH, KEGG or MetaCyc, so a group may be only a fragment of its pathway.

1. adenylate kinase
   AMP + ATP ⇌ 2 ADP  (cytosol)
   Genes: gp_EGW__ZERO____SEVEN____SIX____SEVEN____FOUR______FOUR____SIX______ONE__ or gp_EGV__NINE____NINE____SEVEN____FIVE____ONE______FOUR____SIX______ONE__ or gp_EGW__ZERO____TWO____SIX____SIX____ZERO______FOUR____SIX______ONE__ or gp_EGW__ZERO____ZERO____ZERO____NINE____FIVE______FOUR____SIX______ONE__ or gp_EGW__ZERO____SEVEN____SIX____SIX____THREE______FOUR____SIX______ONE__ or gp_EGW__ZERO____THREE____ZERO____ZERO____SIX______FOUR____SIX______ONE__ or gp_EGV__NINE____ONE____FOUR____ZERO____EIGHT______FOUR____SIX______ONE__ or gp_EGV__NINE____THREE____SEVEN____FOUR____FIVE______FOUR____SIX______ONE__ or gp_EGW__ZERO____FIVE____FOUR____SIX____SEVEN______FOUR____SIX______ONE__ or gp_EGW__ZERO____SIX____ZERO____SEVEN____EIGHT______FOUR____SIX______ONE__ or gp_EGV__NINE____THREE____FIVE____EIGHT____EIGHT______FOUR____SIX______ONE__ or gp_EGV__NINE____TWO____SEVEN____EIGHT____FOUR______FOUR____SIX______ONE__ or gp_EGW__ZERO____FOUR____THREE____FOUR____ZERO______FOUR____SIX______ONE__ or gp_EGW__ZERO____THREE____ZERO____ZERO____FIVE______FOUR____SIX______ONE__ or gp_EGV__NINE____FIVE____ZERO____FIVE____TWO______FOUR____SIX______ONE__ or gp_EGW__ZERO____THREE____FOUR____SEVEN____SEVEN______FOUR____SIX______ONE__ or gp_EGW__ONE____THREE____NINE____THREE____THREE______FOUR____SIX______ONE__ or gp_EGV__NINE____EIGHT____EIGHT____FIVE____THREE______FOUR____SIX______ONE__ or gp_EGW__ZERO____TWO____ZERO____EIGHT____SEVEN______FOUR____SIX______ONE__

2. adenylosuccinate synthetase
   L-aspartate + IMP + GTP → 2 H+ + adenylo-succinate + phosphate + GDP  (cytosol)
   Genes: gp_EGW__ZERO____ZERO____EIGHT____ZERO____FIVE______FOUR____SIX______ONE__

3. adenylosuccinate lyase
   adenylo-succinate ⇌ fumarate + AMP  (cytosol)
   Genes: gp_EGW__ZERO____TWO____EIGHT____SIX____NINE______FOUR____SIX______ONE__